L-isoleucine biosynthesis III in an organism or community that the file does not name
Subsystem of ecoli_k12-draft (kshitijtandon/fisabio-gapseq-workshop), a genome-scale metabolic model of an organism or community that the file does not name. It holds 21 reactions and 12 genes.

- 2-Oxoglutarate + L-Leucine ⇌ L-Glutamate + 4MOP in the cytosol. L-Leucine:2-oxoglutarate aminotransferase (EC 2.6.1.42), encoded by YP_026247.1. KEGG R01090; MetaNetX MNXR96229.
- 2-Oxoglutarate + L-Valine ⇌ L-Glutamate + 3-Methyl-2-oxobutanoate in the cytosol. L-Valine:2-oxoglutarate aminotransferase (EC 2.6.1.42), encoded by YP_026247.1. KEGG R01214; MetaNetX MNXR96230.
- 2-Oxoglutarate + L-Isoleucine ⇌ L-Glutamate + 3MOP in the cytosol. L-Isoleucine:2-oxoglutarate aminotransferase (EC 2.6.1.42), encoded by YP_026247.1. KEGG R02199; MetaNetX MNXR96228.
- NADP + (2R)-2,3-dihydroxy-3-methylbutanoate ⇌ H+ + NADPH + (2S)-2-hydroxy-2-methyl-3-oxobutanoate in the cytosol. (R)-2,3-Dihydroxy-3-methylbutanoate:NADP+ oxidoreductase (isomerizing) (EC 1.1.1.86, 1.1.1.89), encoded by NP_418222.1.
- TPP + (2S)-2-hydroxy-2-methyl-3-oxobutanoate ⇌ Pyruvate + 2-Hydroxyethyl-ThPP in the cytosol. (S)-2-Acetolactate pyruvate-lyase (carboxylating) (EC 2.2.1.6, 4.1.3.18), encoded by NP_414620.1 and (NP_415040.1 or NP_415392.1 or NP_418127.1 or YP_025294.2).
- H+ + 2 Pyruvate → CO2 + ALCTT in the cytosol. pyruvate:pyruvate acetaldehydetransferase (decarboxylating) (EC 2.2.1.6, 4.1.3.18), encoded by NP_414620.1 and (NP_415040.1 or NP_415392.1 or NP_418127.1 or YP_025294.2). KEGG R00006; MetaNetX MNXR106335.
- ALCTT + TPP ⇌ Pyruvate + 2-Hydroxyethyl-ThPP in the cytosol. 2-Acetolactate pyruvate-lyase (carboxylating) (EC 2.2.1.6, 4.1.3.18), encoded by NP_414620.1 and (NP_415040.1 or NP_415392.1 or NP_418127.1 or YP_025294.2). KEGG R03050; MetaNetX MNXR107912.
- H+ + Pyruvate + TPP → CO2 + 2-Hydroxyethyl-ThPP in the cytosol. pyruvate:thiamin diphosphate acetaldehydetransferase (decarboxylating) (EC 1.2.4.1), encoded by NP_414620.1 and NP_414656.1 and (NP_415040.1 or NP_415392.1 or NP_418127.1 or YP_025294.2). KEGG R00014; MetaNetX MNXR102428.
- 2-Hydroxyethyl-ThPP + 2-Oxobutyrate ⇌ TPP + 2-Aceto-2-hydroxybutanoate in the cytosol. (S)-2-Aceto-2-hydroxybutanoate pyruvate-lyase (carboxylating) (EC 2.2.1.6, 4.1.3.18), encoded by NP_414620.1 and (NP_415040.1 or NP_415392.1 or NP_418127.1 or YP_025294.2).
- 2-Aceto-2-hydroxybutanoate ⇌ (R)-3-Hydroxy-3-methyl-2-oxopentanoate in the cytosol. (S)-2-Aceto-2-hydroxybutanoate:NADP+ oxidoreductase (isomerizing) (EC 1.1.1.86, 1.1.1.89), encoded by NP_418222.1.
- NADP + 2,3-Dihydroxy-3-methylvalerate ⇌ H+ + NADPH + (R)-3-Hydroxy-3-methyl-2-oxopentanoate in the cytosol. (R)-2,3-Dihydroxy-3-methylpentanoate:NADP+ oxidoreductase (isomerizing) (EC 1.1.1.86, 1.1.1.89), encoded by NP_418222.1.
- H+ + NADPH + 2-Aceto-2-hydroxybutanoate ⇌ NADP + 2,3-Dihydroxy-3-methylvalerate in the cytosol. ketol-acid reductoisomerase (2-Acetolactate) (EC 1.1.1.86, 1.1.1.89), encoded by NP_418222.1.
- 2,3-Dihydroxy-3-methylvalerate → H2O + 3MOP in the cytosol. (R)-2,3-Dihydroxy-3-methylpentanoate hydro-lyase (EC 4.2.1.9), encoded by NP_414803.1 or NP_416365.1 or NP_418717.1 or YP_026248.1.
- 2,3-Dihydroxy-3-methylvalerate → H2O + (R)-2-Oxo-3-methylpentanoate in the cytosol. dihydroxy-acid dehydratase (2,3-dihydroxy-3-methylpentanoate) (EC 4.2.1.9), encoded by NP_414803.1 or NP_416365.1 or NP_418717.1 or YP_026248.1.
- H+ + Pyruvate + 2-Oxobutyrate → CO2 + 2-Aceto-2-hydroxybutanoate in the cytosol. pyruvate:2-oxobutanoate acetaldehydetransferase (decarboxylating) (EC 2.2.1.6, 4.1.3.18), encoded by NP_414620.1 and (NP_415040.1 or NP_415392.1 or NP_418127.1 or YP_025294.2).
- H+ + 2 Pyruvate → CO2 + (2S)-2-hydroxy-2-methyl-3-oxobutanoate in the cytosol. pyruvate:pyruvate acetaldehydetransferase (decarboxylating) (EC 2.2.1.6, 4.1.3.18), encoded by NP_414620.1 and (NP_415040.1 or NP_415392.1 or NP_418127.1 or YP_025294.2).
- (2S)-2-hydroxy-2-methyl-3-oxobutanoate ⇌ 2-Oxo-3-hydroxyisovalerate in the cytosol. (S)-2-Acetolactate methylmutase (EC 1.1.1.86, 1.1.1.89), encoded by NP_418222.1.
- NADP + 2,3-Dihydroxy-isovalerate ⇌ H+ + NADPH + 2-Oxo-3-hydroxyisovalerate in the cytosol. (R)-2,3-Dihydroxy-3-methylbutanoate:NADP+ oxidoreductase (isomerizing) (EC 1.1.1.86, 1.1.1.89), encoded by NP_418222.1.
- H+ + ALCTT + NADPH → NADP + 2,3-Dihydroxy-isovalerate in the cytosol. 2,3-Dihydroxy-3-methylbutanoate:NADP+ oxidoreductase (isomerizing) (EC 1.1.1.86, 1.1.1.89), encoded by NP_418222.1. KEGG R03051; MetaNetX MNXR107913.
- 2,3-Dihydroxy-isovalerate → H2O + 3-Methyl-2-oxobutanoate in the cytosol. 2,3-Dihydroxy-3-methylbutanoate hydro-lyase (EC 4.2.1.9), encoded by NP_414803.1 or NP_416365.1 or NP_418717.1 or YP_026248.1. KEGG R01209; MetaNetX MNXR106867.
- (2R)-2,3-dihydroxy-3-methylbutanoate → H2O + 3-Methyl-2-oxobutanoate in the cytosol. (R)-2,3-Dihydroxy-3-methylbutanoate hydro-lyase (EC 4.2.1.9), encoded by NP_414803.1 or NP_416365.1 or NP_418717.1 or YP_026248.1.

Genes: NP_414620.1, NP_415040.1, NP_415392.1, NP_418127.1, YP_025294.2, NP_414656.1, YP_026247.1, NP_414803.1, NP_416365.1, NP_418717.1, YP_026248.1, NP_418222.1